D-Arginine and D-ornithine metabolism in Rubrivivax gelatinosus (strain NBRC 100245 / IL144)
Subsystem of Path2Models BMID000000141363, a genome-scale metabolic model of Rubrivivax gelatinosus (strain NBRC 100245 / IL144). It holds 3 reactions and 1 gene.
The model assigns no subsystems; reactions are grouped by the KEGG pathway of their KEGG reaction, so a group may be only a fragment of its pathway. Arrows are two-way because the pipeline did not curate directions.

- D-argininium(1+) + a 2-oxocarboxylate <=> 5-guanidino-2-oxopentanoate + a D-amino acid in the intracellular. D-Arginine:2-oxoglutarate aminotransferase (EC 2.6.1.21), encoded by RGE_44090.
- D-ornithinium(1+) + a 2-oxocarboxylate <=> 5-amino-2-oxopentanoic acid zwitterion + a D-amino acid in the intracellular. D-Ornithine:2-oxoglutarate aminotransferase (EC 2.6.1.21), encoded by RGE_44090.
- NH4(+) + 5-amino-2-oxopentanoic acid zwitterion + hydrogen peroxide <=> D-ornithinium(1+) + H2O + dioxygen in the intracellular. D-Ornithine:oxygen oxidoreductase (deaminating) (EC 1.4.3.3), encoded by RGE_44090.